Sulfur metabolism in Gardnerella vaginalis ATCC 14019
Subsystem of EMBL GEMs Gardnerella vaginalis ATCC 14019, a genome-scale metabolic model of Gardnerella vaginalis ATCC 14019. It holds 4 reactions.
The model file names no subsystems; reactions are grouped by the subsystem or pathway that their identifiers have in BiGG, VMH, KEGG or MetaCyc, so a group may be only a fragment of its pathway.

1. Adenosine 5'-phosphosulfate reductase;, EC 1.8.4.10
   Adenosine 5'-phosphosulfate + Reduced thioredoxin => AMP + 2 H+ + Sulfite + Oxidized thioredoxin  (cytosol)

2. Thiosulfate Reductase, EC 2.8.1.3
   2 Reduced glutathione + Thiosulfate <=> Oxidized glutathione + Hydrogen sulfide + Sulfite  (cytosol)

3. Metanesulfonate reductase  NADPH2, EC 1.8.2.2
   3 H2O + 3 NADP+ + Methanethiol <=> 4 H+ + Methanesulfonate + 3 NADPH  (cytosol)

4. Sulfite reductase (menaquinol) periplasmic
   3 Menaquinol 8 [cytosol] + 2 H+ [periplasm] + Sulfite [periplasm] => 3 Menaquinone 8 [cytosol] + 3 H2O [periplasm] + Hydrogen sulfide [periplasm]